Model Exported from COBRA Toolbox (emilpaulitz/PCM): Isoflavonoid biosynthesis
Organism: an organism or community that the file does not name
3 reactions and 1 gene.

- 2-Hydroxy-2,3-dihydrogenistein → H2O, water + Genistein in the chloroplast. 2-hydroxy-2,3-dihydrogenistein hydro-lyase (genistein-forming) (EC 4.2.1.105), encoded by lcl_NC_050102.1_prot_NP_001140832.1_2385. Evidence and GPR from Uniprot or BRENDA
- 2,7,4'-Trihydroxyisoflavanone → H2O, water + Daidzein in the chloroplast. 2,7,4'-trihydroxyisoflavanone hydro-lyase (daidzein-forming) (EC 4.2.1.105), encoded by lcl_NC_050102.1_prot_NP_001140832.1_2385. Evidence and GPR from Uniprot or BRENDA
- 2,7-Dihydroxy-4'-methoxyisoflavanone → H2O, water + Formononetin in the chloroplast. 2,7-dihydroxy-4'-methoxyisoflavanone hydro-lyase (formononetin-forming) (EC 4.2.1.105), encoded by lcl_NC_050102.1_prot_NP_001140832.1_2385. Evidence and GPR from Uniprot or BRENDA